A KEGG organism pathway
Organism: Methylotuvimicrobium alcaliphilum (Prokaryotes > Bacteria > other Gammaproteobacteria > Methylotuvimicrobium)
Projected from a reference pathway through KEGG orthologs, so not all of it need apply to this organism.

[Reaction sequence 1]
(1) Pyruvate => (S)-2-Acetolactate. (S)-2-Acetolactate + CO2 <=> 2 Pyruvate (R00226, EC 2.2.1.6). Catalysed by acetolactate synthase I/II/III large subunit: ilvI (MEALZ_3316); acetolactate synthase I/III small subunit: ilvH (MEALZ_3315).
(2) (S)-2-Acetolactate <=> 3-Hydroxy-3-methyl-2-oxobutanoic acid (R05071, EC 1.1.1.86). Catalysed by ketol-acid reductoisomerase: ilvC (MEALZ_3314).
(3) 3-Hydroxy-3-methyl-2-oxobutanoic acid => (R)-2,3-Dihydroxy-3-methylbutanoate. (R)-2,3-Dihydroxy-3-methylbutanoate + NADP+ <=> 3-Hydroxy-3-methyl-2-oxobutanoic acid + NADPH + H+ (R04440, EC 1.1.1.86). Catalysed by ketol-acid reductoisomerase: ilvC.
- Alternative to steps 2-3: (S)-2-Acetolactate => (R)-2,3-Dihydroxy-3-methylbutanoate. (R)-2,3-Dihydroxy-3-methylbutanoate + NADP+ <=> (S)-2-Acetolactate + NADPH + H+ (R04439, EC 1.1.1.86). Catalysed by ketol-acid reductoisomerase: ilvC.
(4) (R)-2,3-Dihydroxy-3-methylbutanoate => 3-Methyl-2-oxobutanoic acid. (R)-2,3-Dihydroxy-3-methylbutanoate <=> 3-Methyl-2-oxobutanoic acid + H2O (R04441, EC 4.2.1.9). Catalysed by dihydroxy-acid dehydratase: ilvD (MEALZ_1795).
(5) 3-Methyl-2-oxobutanoic acid <=> L-Valine. L-Valine + 2-Oxoglutarate <=> 3-Methyl-2-oxobutanoic acid + L-Glutamate (R01214, EC 2.6.1.42). Catalysed by branched-chain amino acid aminotransferase: ilvE (MEALZ_2665).
(6) New starting compound: 2-Oxobutanoate => (S)-2-Aceto-2-hydroxybutanoate. Pyruvate + 2-Oxobutanoate <=> (S)-2-Aceto-2-hydroxybutanoate + CO2 (R08648, EC 2.2.1.6). Catalysed by acetolactate synthase I/II/III large subunit: ilvI; acetolactate synthase I/III small subunit: ilvH.
(7) (S)-2-Aceto-2-hydroxybutanoate <=> (R)-3-Hydroxy-3-methyl-2-oxopentanoate (R05069, EC 1.1.1.86). Catalysed by ketol-acid reductoisomerase: ilvC.
(8) (R)-3-Hydroxy-3-methyl-2-oxopentanoate => (R)-2,3-Dihydroxy-3-methylpentanoate. (R)-2,3-Dihydroxy-3-methylpentanoate + NADP+ <=> (R)-3-Hydroxy-3-methyl-2-oxopentanoate + NADPH + H+ (R05068, EC 1.1.1.86). Catalysed by ketol-acid reductoisomerase: ilvC.
(9) (R)-2,3-Dihydroxy-3-methylpentanoate => (S)-3-Methyl-2-oxopentanoic acid. (R)-2,3-Dihydroxy-3-methylpentanoate <=> (S)-3-Methyl-2-oxopentanoic acid + H2O (R05070, EC 4.2.1.9). Catalysed by dihydroxy-acid dehydratase: ilvD.
(10) (S)-3-Methyl-2-oxopentanoic acid <=> L-Isoleucine. L-Isoleucine + 2-Oxoglutarate <=> (S)-3-Methyl-2-oxopentanoic acid + L-Glutamate (R02199, EC 2.6.1.42). Catalysed by branched-chain amino acid aminotransferase: ilvE.

[Reaction sequence 2]
(1) Oxaloacetate + Acetyl-CoA => Citrate. Citrate + CoA <=> Acetyl-CoA + H2O + Oxaloacetate (R00351, EC 2.3.3.1). Catalysed by citrate synthase: gltA (MEALZ_1360), gltA (MEALZ_3024).
(2) Citrate => Isocitrate. Citrate <=> cis-Aconitate + H2O (R01325, EC 4.2.1.3). Catalysed by aconitate hydratase: acnA (MEALZ_0310); aconitate hydratase 2 / 2-methylisocitrate dehydratase: acnB (MEALZ_3025). Then: Isocitrate <=> cis-Aconitate + H2O (R01900, EC 4.2.1.3). Catalysed by aconitate hydratase: acnA; aconitate hydratase 2 / 2-methylisocitrate dehydratase: acnB. Alternatively: Citrate <=> Isocitrate (R01324, EC 4.2.1.3). Catalysed by aconitate hydratase: acnA; aconitate hydratase 2 / 2-methylisocitrate dehydratase: acnB.
(3) Isocitrate => 2-Oxoglutarate. Isocitrate + NADP+ <=> Oxalosuccinate + NADPH + H+ (R01899, EC 1.1.1.42). Catalysed by isocitrate dehydrogenase: icd (MEALZ_3844). Then: Oxalosuccinate <=> 2-Oxoglutarate + CO2 (R00268, EC 1.1.1.42). Catalysed by isocitrate dehydrogenase: icd. Alternatively: Isocitrate + NADP+ <=> 2-Oxoglutarate + CO2 + NADPH + H+ (R00267, EC 1.1.1.42). Catalysed by isocitrate dehydrogenase: icd. Alternatively: Isocitrate + NAD+ <=> 2-Oxoglutarate + CO2 + NADH + H+ (R00709, EC 1.1.1.41). Catalysed by isocitrate dehydrogenase (NAD+): icd (MEALZ_3026).

[Reaction sequence 3]
(1) L-Glutamate => N-Acetyl-L-glutamate. Acetyl-CoA + L-Glutamate <=> CoA + N-Acetyl-L-glutamate (R00259, EC 2.3.1.1). Catalysed by glutamate N-acetyltransferase / amino-acid N-acetyltransferase: argJ (MEALZ_0461); amino-acid N-acetyltransferase: argA (MEALZ_1794).
(2) N-Acetyl-L-glutamate => N-Acetyl-L-glutamate 5-phosphate. ATP + N-Acetyl-L-glutamate <=> ADP + N-Acetyl-L-glutamate 5-phosphate (R02649, EC 2.7.2.8). Catalysed by acetylglutamate kinase: argB (MEALZ_0133).
(3) N-Acetyl-L-glutamate 5-phosphate => N-Acetyl-L-glutamate 5-semialdehyde. N-Acetyl-L-glutamate 5-semialdehyde + Orthophosphate + NADP+ <=> N-Acetyl-L-glutamate 5-phosphate + NADPH + H+ (R03443, EC 1.2.1.38). Catalysed by N-acetyl-gamma-glutamyl-phosphate reductase: argC (MEALZ_0550).
(4) N-Acetyl-L-glutamate 5-semialdehyde => N-Acetylornithine. N-Acetylornithine + 2-Oxoglutarate <=> N-Acetyl-L-glutamate 5-semialdehyde + L-Glutamate (R02283, EC 2.6.1.11). Catalysed by acetylornithine/N-succinyldiaminopimelate aminotransferase: argD (MEALZ_1798).
(5) N-Acetylornithine => L-Ornithine. N-Acetylornithine + L-Glutamate <=> L-Ornithine + N-Acetyl-L-glutamate (R02282, EC 2.3.1.35). Catalysed by glutamate N-acetyltransferase / amino-acid N-acetyltransferase: argJ.

[Reaction sequence 4]
(1) Pyruvate => (R)-2-Methylmalate. Acetyl-CoA + Pyruvate + H2O <=> (R)-2-Methylmalate + CoA (R07399, EC 2.3.3.21). Catalysed by (R)-citramalate synthase: MEALZ_1503.
(2) (R)-2-Methylmalate => 2-Methylmaleate. (R)-2-Methylmalate <=> 2-Methylmaleate + H2O (R03896, EC 4.2.1.35). Catalysed by 3-isopropylmalate/(R)-2-methylmalate dehydratase large subunit: leuC (MEALZ_3529); 3-isopropylmalate/(R)-2-methylmalate dehydratase small subunit: leuD (MEALZ_3528).
(3) 2-Methylmaleate => D-erythro-3-Methylmalate. 2-Methylmaleate + H2O <=> D-erythro-3-Methylmalate (R03898, EC 4.2.1.35). Catalysed by 3-isopropylmalate/(R)-2-methylmalate dehydratase large subunit: leuC; 3-isopropylmalate/(R)-2-methylmalate dehydratase small subunit: leuD.
(4) D-erythro-3-Methylmalate => 2-Oxobutanoate. 2-Oxobutanoate + CO2 + NADH + H+ <=> D-erythro-3-Methylmalate + NAD+ (R00994, EC 1.1.1.85). Catalysed by 3-isopropylmalate dehydrogenase: leuB (MEALZ_1502).

[Reaction sequence 5]
(1) 3-Methyl-2-oxobutanoic acid + Acetyl-CoA => alpha-Isopropylmalate. alpha-Isopropylmalate + CoA <=> Acetyl-CoA + 3-Methyl-2-oxobutanoic acid + H2O (R01213, EC 2.3.3.13). Catalysed by 2-isopropylmalate synthase: leuA (MEALZ_3312).
(2) alpha-Isopropylmalate => (2R,3S)-3-Isopropylmalate. alpha-Isopropylmalate <=> 2-Isopropylmaleate + H2O (R03968, EC 4.2.1.33). Catalysed by 3-isopropylmalate/(R)-2-methylmalate dehydratase large subunit: leuC; 3-isopropylmalate/(R)-2-methylmalate dehydratase small subunit: leuD. Then: (2R,3S)-3-Isopropylmalate <=> 2-Isopropylmaleate + H2O (R04001, EC 4.2.1.33). Catalysed by 3-isopropylmalate/(R)-2-methylmalate dehydratase large subunit: leuC; 3-isopropylmalate/(R)-2-methylmalate dehydratase small subunit: leuD.
(3) (2R,3S)-3-Isopropylmalate => 4-Methyl-2-oxopentanoate. (2R,3S)-3-Isopropylmalate + NAD+ <=> (2S)-2-Isopropyl-3-oxosuccinate + NADH + H+ (R04426, EC 1.1.1.85). Catalysed by 3-isopropylmalate dehydrogenase: leuB. Then: 4-Methyl-2-oxopentanoate + CO2 <=> (2S)-2-Isopropyl-3-oxosuccinate (R01652). Non-enzymatic.

[Reaction sequence 6]
(1) L-Aspartate => 4-Phospho-L-aspartate. ATP + L-Aspartate <=> ADP + 4-Phospho-L-aspartate (R00480, EC 2.7.2.4). Catalysed by aspartate kinase: ask (MEALZ_2844), ask (MEALZ_3247).
(2) 4-Phospho-L-aspartate => L-Aspartate 4-semialdehyde. L-Aspartate 4-semialdehyde + Orthophosphate + NADP+ <=> 4-Phospho-L-aspartate + NADPH + H+ (R02291, EC 1.2.1.11). Catalysed by aspartate-semialdehyde dehydrogenase: asdB (MEALZ_3526).
(3) L-Aspartate 4-semialdehyde => L-2,4-Diaminobutanoate. L-Glutamate + L-Aspartate 4-semialdehyde <=> 2-Oxoglutarate + L-2,4-Diaminobutanoate (R06977, EC 2.6.1.76). Catalysed by diaminobutyrate-2-oxoglutarate transaminase: ectB (MEALZ_3249), ectB (MEALZ_3977).
(4) L-2,4-Diaminobutanoate => N(gamma)-Acetyldiaminobutyrate. L-2,4-Diaminobutanoate + Acetyl-CoA <=> N(gamma)-Acetyldiaminobutyrate + CoA (R06978, EC 2.3.1.178). Catalysed by L-2,4-diaminobutyric acid acetyltransferase: ectA (MEALZ_3250).
(5) N(gamma)-Acetyldiaminobutyrate => Ectoine. N(gamma)-Acetyldiaminobutyrate <=> H2O + Ectoine (R06979, EC 4.2.1.108). Catalysed by L-ectoine synthase: ectC (MEALZ_3248).

[Reaction sequence 7]
(1) Pyruvate + Thiamin diphosphate => 2-(alpha-Hydroxyethyl)thiamine diphosphate. Pyruvate + Thiamin diphosphate <=> 2-(alpha-Hydroxyethyl)thiamine diphosphate + CO2 (R00014, EC 1.2.4.1, 2.2.1.6). Catalysed by pyruvate dehydrogenase E1 component: pdhA (MEALZ_1359); acetolactate synthase I/II/III large subunit: ilvI; acetolactate synthase I/III small subunit: ilvH.
(2) 2-(alpha-Hydroxyethyl)thiamine diphosphate + Enzyme N6-(lipoyl)lysine <=> [Dihydrolipoyllysine-residue acetyltransferase] S-acetyldihydrolipoyllysine + Thiamin diphosphate (R03270, EC 1.2.4.1). Catalysed by pyruvate dehydrogenase E1 component: pdhA.
(3) [Dihydrolipoyllysine-residue acetyltransferase] S-acetyldihydrolipoyllysine => Acetyl-CoA + Enzyme N6-(dihydrolipoyl)lysine. Acetyl-CoA + Enzyme N6-(dihydrolipoyl)lysine <=> CoA + [Dihydrolipoyllysine-residue acetyltransferase] S-acetyldihydrolipoyllysine (R02569, EC 2.3.1.12). Catalysed by pyruvate dehydrogenase E2 component (dihydrolipoyllysine-residue acetyltransferase): pdhB (MEALZ_1358).
- Alternative to steps 1-3: Pyruvate => Acetyl-CoA. Pyruvate + CoA + NAD+ <=> Acetyl-CoA + CO2 + NADH + H+ (R00209, EC 1.2.1.104). Catalysed by pyruvate dehydrogenase E1 component: pdhA; dihydrolipoyl dehydrogenase: pdhD (MEALZ_1357), odhL (MEALZ_1578); pyruvate dehydrogenase E2 component (dihydrolipoyllysine-residue acetyltransferase): pdhB. Alternatively: 2 Reduced ferredoxin + Acetyl-CoA + CO2 + 2 H+ <=> 2 Oxidized ferredoxin + Pyruvate + CoA (R01196, EC 1.2.7.1, 1.2.7.11). Catalysed by 2-oxoglutarate/2-oxoacid ferredoxin oxidoreductase subunit alpha: korA (MEALZ_0288); 2-oxoglutarate/2-oxoacid ferredoxin oxidoreductase subunit beta: korB (MEALZ_0287); pyruvate-ferredoxin/flavodoxin oxidoreductase: MEALZ_3939. Alternatively: Pyruvate + CoA + Oxidized flavodoxin <=> Acetyl-CoA + CO2 + Reduced flavodoxin (R10866, EC 1.2.8.1). Catalysed by pyruvate-ferredoxin/flavodoxin oxidoreductase: MEALZ_3939.
(4) Enzyme N6-(dihydrolipoyl)lysine => Enzyme N6-(lipoyl)lysine. Enzyme N6-(dihydrolipoyl)lysine + NAD+ <=> Enzyme N6-(lipoyl)lysine + NADH + H+ (R07618, EC 1.8.1.4). Catalysed by dihydrolipoyl dehydrogenase: pdhD, odhL.

[Further reactions]
- Links 2-Oxoglutarate + L-Phenylalanine and L-Glutamate + Phenylpyruvate. L-Phenylalanine + 2-Oxoglutarate <=> Phenylpyruvate + L-Glutamate (R00694, EC 2.6.1.1). Catalysed by aspartate aminotransferase: aspC (MEALZ_0888).
- Links 2-Oxoglutarate + L-Tyrosine and L-Glutamate + 3-(4-Hydroxyphenyl)pyruvate. L-Tyrosine + 2-Oxoglutarate <=> 3-(4-Hydroxyphenyl)pyruvate + L-Glutamate (R00734, EC 2.6.1.1). Catalysed by aspartate aminotransferase: aspC.
- 2-Oxoglutarate => Succinyl-CoA. 2 Reduced ferredoxin + Succinyl-CoA + CO2 + 2 H+ <=> 2 Oxidized ferredoxin + 2-Oxoglutarate + CoA (R01197, EC 1.2.7.11, 1.2.7.3). Catalysed by 2-oxoglutarate/2-oxoacid ferredoxin oxidoreductase subunit alpha: korA; 2-oxoglutarate/2-oxoacid ferredoxin oxidoreductase subunit beta: korB.
- 2-Oxoglutarate => Succinyl-CoA. 2-Oxoglutarate + CoA + NAD+ <=> Succinyl-CoA + CO2 + NADH + H+ (R08549, EC 1.2.1.105). Catalysed by 2-oxoglutarate dehydrogenase E1 component: sucA (MEALZ_1580); dihydrolipoyl dehydrogenase: pdhD, odhL; 2-oxoglutarate dehydrogenase E2 component (dihydrolipoamide succinyltransferase): sucB (MEALZ_1579).
- 2-Oxoadipate => Glutaryl-CoA. 2-Oxoadipate + CoA + NAD+ <=> Glutaryl-CoA + CO2 + NADH + H+ (R01933, EC 1.2.1.-). Catalysed by dihydrolipoyl dehydrogenase: pdhD, odhL; 2-oxoglutarate dehydrogenase E2 component (dihydrolipoamide succinyltransferase): sucB.
- 3-Methyl-2-oxobutanoic acid => 2-Methylpropanoyl-CoA. 3-Methyl-2-oxobutanoic acid + CoA + NAD+ <=> 2-Methylpropanoyl-CoA + CO2 + NADH + H+ (R01210, EC 1.2.1.25). Catalysed by dihydrolipoyl dehydrogenase: pdhD, odhL.
- 2-Oxobutanoate <=> (S)-2-Aminobutanoate. (S)-2-Aminobutanoate + 2-Oxoglutarate <=> 2-Oxobutanoate + L-Glutamate (R10991, EC 2.6.1.42). Catalysed by branched-chain amino acid aminotransferase: ilvE.
- (S)-3-Methyl-2-oxopentanoic acid => (S)-2-Methylbutanoyl-CoA. (S)-3-Methyl-2-oxopentanoic acid + CoA + NAD+ <=> (S)-2-Methylbutanoyl-CoA + CO2 + NADH + H+ (R03171, EC 1.2.1.25). Catalysed by dihydrolipoyl dehydrogenase: pdhD, odhL.
- Oxaloacetate <=> L-Aspartate. L-Aspartate + 2-Oxoglutarate <=> Oxaloacetate + L-Glutamate (R00355, EC 2.6.1.1). Catalysed by aspartate aminotransferase: aspC.
- alpha-Isopropylmalate => (2R,3S)-3-Isopropylmalate. (2R,3S)-3-Isopropylmalate <=> alpha-Isopropylmalate (R10170, EC 4.2.1.33). Catalysed by 3-isopropylmalate/(R)-2-methylmalate dehydratase large subunit: leuC; 3-isopropylmalate/(R)-2-methylmalate dehydratase small subunit: leuD.
- (2R,3S)-3-Isopropylmalate => 4-Methyl-2-oxopentanoate. (2R,3S)-3-Isopropylmalate + NAD+ <=> 4-Methyl-2-oxopentanoate + CO2 + NADH + H+ (R10052, EC 1.1.1.85). Catalysed by 3-isopropylmalate dehydrogenase: leuB.
- 4-Methyl-2-oxopentanoate <=> L-Leucine. L-Leucine + 2-Oxoglutarate <=> 4-Methyl-2-oxopentanoate + L-Glutamate (R01090, EC 2.6.1.42). Catalysed by branched-chain amino acid aminotransferase: ilvE.
- 4-Methyl-2-oxopentanoate => 3-Methylbutanoyl-CoA. 4-Methyl-2-oxopentanoate + CoA + NAD+ <=> 3-Methylbutanoyl-CoA + CO2 + NADH + H+ (R01651, EC 1.2.1.25). Catalysed by dihydrolipoyl dehydrogenase: pdhD, odhL.
- L-Alanine <=> Pyruvate. L-Alanine + Glyoxylate <=> Pyruvate + Glycine (R00369, EC 2.6.1.44). Catalysed by alanine-glyoxylate transaminase / serine-glyoxylate transaminase / serine-pyruvate transaminase: sgaA (MEALZ_3218).
- 2-(2'-Methylthio)ethylmalic acid <=> 3-(2'-Methylthio)ethylmalic acid (R08620, EC 4.2.1.170). Catalysed by 3-isopropylmalate/(R)-2-methylmalate dehydratase large subunit: leuC.
- Links 2-Oxo-5-methylthiopentanoic acid and Homomethionine. 2-Oxo-5-methylthiopentanoic acid + L-Amino acid <=> Homomethionine + 2-Oxo acid (R08622, EC 2.6.1.-). Catalysed by branched-chain amino acid aminotransferase: ilvE.
- 2-(3'-Methylthio)propylmalic acid <=> 3-(3'-Methylthio)propylmalic acid (R08624, EC 4.2.1.170). Catalysed by 3-isopropylmalate/(R)-2-methylmalate dehydratase large subunit: leuC.
- Links 2-Oxo-6-methylthiohexanoic acid and Dihomomethionine. 2-Oxo-6-methylthiohexanoic acid + L-Amino acid <=> Dihomomethionine + 2-Oxo acid (R08626, EC 2.6.1.-). Catalysed by branched-chain amino acid aminotransferase: ilvE.
- 2-(4'-Methylthio)butylmalic acid <=> 3-(4'-Methylthio)butylmalic acid (R08628, EC 4.2.1.170). Catalysed by 3-isopropylmalate/(R)-2-methylmalate dehydratase large subunit: leuC.
- 2-(5'-Methylthio)pentylmalic acid <=> 3-(5'-Methylthio)pentylmalic acid (R08634, EC 4.2.1.170). Catalysed by 3-isopropylmalate/(R)-2-methylmalate dehydratase large subunit: leuC.
- 2-(6'-Methylthio)hexylmalic acid <=> 3-(6'-Methylthio)hexylmalic acid (R08641, EC 4.2.1.170). Catalysed by 3-isopropylmalate/(R)-2-methylmalate dehydratase large subunit: leuC.
- 2-(7'-Methylthio)heptylmalic acid <=> 3-(7'-Methylthio)heptylmalic acid (R08645, EC 4.2.1.170). Catalysed by 3-isopropylmalate/(R)-2-methylmalate dehydratase large subunit: leuC.

The pathway described above: 2-Oxocarboxylic acid metabolism - Methylotuvimicrobium alcaliphilum
KEGG pathway mah01210
Class: Pathway map

[Modules complete in this genome]
- Valine/isoleucine biosynthesis, pyruvate => valine / 2-oxobutanoate => isoleucine (M00019)
- Ornithine biosynthesis, glutamate => ornithine (M00028)
- Ectoine biosynthesis, aspartate => ectoine (M00033)
- Citrate cycle, first carbon oxidation, oxaloacetate => 2-oxoglutarate (M00010)
- Citrate cycle, second carbon oxidation, 2-oxoglutarate => oxaloacetate (M00011)
- Isoleucine biosynthesis, pyruvate => 2-oxobutanoate (M00535)
- Leucine biosynthesis, 2-oxoisovalerate => 2-oxoisocaproate (M00432)
- Pyruvate oxidation, pyruvate => acetyl-CoA (M00307)
